Folate biosynthesis in Clostridioides difficile
Subsystem of 1496.0 (lanl/friendlyNets), a genome-scale metabolic model of Clostridioides difficile. It holds 12 reactions and 11 genes.
The model file names no subsystems; reactions are grouped by the subsystem or pathway that their identifiers have in BiGG, VMH, KEGG or MetaCyc, so a group may be only a fragment of its pathway.

1. 2-amino-4-hydroxy-6-(D-erythro-1,2,3-trihydroxypropyl)-7,8-dihydropteridine glycolaldehyde-lyase, EC 4.1.2.25
   Dihydroneopterin <=> Glycolaldehyde + 6-hydroxymethyl dihydropterin  (cytosol)
   Genes: WP_038811561.1

2. ATP:2-amino-4-hydroxy-6-hydroxymethyl-7,8-dihydropteridine 6'-pyrophosphotransferase, EC 2.7.6.3
   ATP + 6-hydroxymethyl dihydropterin => AMP + H+ + 2-Amino-4-hydroxy-6-hydroxymethyl-7-8-dihydropteridinediphosphate  (cytosol)
   Genes: WP_262052645.1

3. 2-amino-4-hydroxy-6-hydroxymethyl-7,8-dihydropteridine-diphosphate:4-aminobenzoate 2-amino-4-hydroxydihydropteridine-6-methenyltransferase, EC 2.5.1.15
   ABEE + 2-Amino-4-hydroxy-6-hydroxymethyl-7-8-dihydropteridinediphosphate => PPi + H+ + Dihydropteroate  (cytosol)
   Genes: WP_262052645.1 or WP_262052646.1

4. 2-amino-4-hydroxy-6-hydroxymethyl-7,8-dihydropteridine:4-aminobenzoate 2-amino-4-hydroxydihydropteridine-6-methenyltransferase, EC 2.5.1.15
   ABEE + 6-hydroxymethyl dihydropterin <=> H2O + Dihydropteroate  (cytosol)
   Genes: WP_262052645.1 or WP_262052646.1

5. 7,8-dihydropteroate:L-glutamate ligase (ADP-forming), EC 6.3.2.12, 6.3.2.17
   ATP + L-Glutamate + Dihydropteroate => ADP + Phosphate + H+ + Dihydrofolate  (cytosol)
   Genes: WP_021376498.1 and WP_021376498.1

6. chorismate:L-glutamine aminotransferase, EC 2.6.1.85
   L-Glutamine + Chorismate <=> L-Glutamate + ADC  (cytosol)
   Genes: WP_038811564.1 or WP_262052649.1

7. Tetrahydrofolate:L-glutamate gamma-ligase (ADP-forming), EC 6.3.2.17
   ATP + L-Glutamate + Tetrahydrofolate => THF-L-glutamate + ADP + Phosphate + H+  (cytosol)
   Genes: WP_021376498.1

8. 4-amino-4-deoxychorismate pyruvate-lyase, EC 4.1.3.38
   ADC => Pyruvate + H+ + ABEE  (cytosol)
   Genes: WP_262052648.1

9. GTP 8,9-hydrolase, EC 3.5.4.16
   H2O + GTP => Formamidopyrimidine nucleoside triphosphate  (cytosol)
   Genes: folE [WP_003429416.1]

10. formamidopyrimidine nucleoside triphosphate amidohydrolase, EC 3.5.4.16
   Formamidopyrimidine nucleoside triphosphate + H2O <=> 2,5-Diaminopyrimidine nucleoside triphosphate + Formate + H+  (cytosol)
   Genes: folE [WP_003429416.1]

11. 2,5-Diaminopyrimidine nucleoside triphosphate mutase, EC 3.5.4.16
   2,5-Diaminopyrimidine nucleoside triphosphate <=> 2,5-Diamino-6-(5'-triphosphoryl-3',4'-trihydroxy-2'-oxopentyl)- amino-4-oxopyrimidine  (cytosol)
   Genes: WP_003430327.1 or folE [WP_003429416.1]

12. 2-Amino-4-hydroxy-6-(erythro-1,2,3-trihydroxypropyl) dihydropteridine triphosphate hydrolase, EC 3.5.4.16
   2,5-Diamino-6-(5'-triphosphoryl-3',4'-trihydroxy-2'-oxopentyl)- amino-4-oxopyrimidine => 7,8-Dihydroneopterin 3'-triphosphate + H2O  (cytosol)
   Genes: folE [WP_003429416.1] or WP_003429430.1 or WP_262052930.1